One subsystem of KBase model GCF_000010125.1, a genome-scale metabolic model of Staphylococcus saprophyticus subsp. saprophyticus ATCC 15305 = NCTC 7292: 11 reactions and 10 genes.
The model file names no subsystems; reactions are grouped by the subsystem or pathway that their identifiers have in BiGG, VMH, KEGG or MetaCyc, so a group may be only a fragment of its pathway.

1. CoA:apo-[acyl-carrier-protein] pantetheinephosphotransferase, EC 2.7.8.-, 2.7.8.7
   CoA + apo-ACP ⇌ Adenosine 3-5-bisphosphate + ACP  (cytosol)
   Genes: acpS
   KEGG R01625

2. ATP:pantothenate 4'-phosphotransferase, EC 2.7.1.33
   ATP + PAN ⇌ ADP + H+ + 4-phosphopantothenate  (cytosol)
   Genes: coaW
   KEGG R03018

3. (R)-4'-Phosphopantothenate:L-cysteine ligase, EC 6.3.2.5
   CTP + L-Cysteine + 4-phosphopantothenate → PPi + CMP + 2 H+ + (R)-4'-Phosphopantothenoyl-L-cysteine  (cytosol)
   Genes: coaBC
   KEGG R04231

4. N-[(R)-4'-Phosphopantothenoyl]-L-cysteine carboxy-lyase, EC 4.1.1.36
   H+ + (R)-4'-Phosphopantothenoyl-L-cysteine → CO2 + Phosphopantetheine  (cytosol)
   Genes: coaBC
   KEGG R03269

5. ATP:pantetheine-4'-phosphate adenylyltransferase, EC 2.7.7.3
   ATP + Phosphopantetheine ⇌ PPi + Dephospho-CoA  (cytosol)
   Genes: coaD
   KEGG R03035

6. ATP:dephospho-CoA 3'-phosphotransferase, EC 2.7.1.24
   ATP + Dephospho-CoA → ADP + CoA + H+  (cytosol)
   Genes: coaE
   KEGG R00130

7. (R)-4'-Phosphopantothenate:L-cysteine ligase, EC 6.3.2.5, 6.3.2.51
   ATP + L-Cysteine + 4-phosphopantothenate → PPi + AMP + 2 H+ + (R)-4'-Phosphopantothenoyl-L-cysteine  (cytosol)
   Genes: coaBC
   KEGG R04230

8. (R)-Pantoate:NADP+ 2-oxidoreductase, EC 1.1.1.169
   NADP + Pantoate ⇌ NADPH + H+ + 2-Dehydropantoate  (cytosol)
   Genes: ilvC or (panE and SSP_RS00750)
   KEGG R02472

9. 5,10-Methylenetetrahydrofolate:3-methyl-2-oxobutanoate hydroxymethyltransferase, EC 2.1.2.11
   H2O + 3-Methyl-2-oxobutanoate + 5-10-Methylenetetrahydrofolate ⇌ Tetrahydrofolate + 2-Dehydropantoate  (cytosol)
   Genes: panB
   KEGG R01226

10. 2,3-Dihydroxy-3-methylbutanoate:NADP+ oxidoreductase (isomerizing), EC 1.1.1.86
   NADPH + H+ + ALCTT ⇌ NADP + 2,3-Dihydroxy-isovalerate  (cytosol)
   Genes: ilvC
   KEGG R03051

11. 2,3-Dihydroxy-3-methylbutanoate hydro-lyase, EC 4.2.1.9
   2,3-Dihydroxy-isovalerate → H2O + 3-Methyl-2-oxobutanoate  (cytosol)
   Genes: ilvD and ilvD
   KEGG R01209

Genes: coaBC, ilvD, coaE, coaD, acpS, coaW, ilvC, panE, SSP_RS00750, panB

Subsystem: Pantothenate and CoA biosynthesis